One subsystem of 28132.5 (emmamglass/Bacterial_Pathogens_GENRE_Database), a genome-scale metabolic model of Prevotella melaninogenica: 22 reactions and 29 genes.
The model file names no subsystems; reactions are grouped by the subsystem or pathway that their identifiers have in BiGG, VMH, KEGG or MetaCyc, so a group may be only a fragment of its pathway.
Gene identifiers with a prefix, such as salx:SALLE_v1c03860, appear to be sequence matches in KEGG and can belong to other species.

1. Phosphoglucomutase, EC 5.4.2.2, 5.4.2.5
   Glucose-1-phosphate <=> D-glucose-6-phosphate  (cytosol)
   Genes: salx:SALLE_v1c03860 or pmz:HMPREF0659_A6890

2. Glucose-6-Phosphate Isomerase, EC 5.1.3.15, 5.3.1.9
   D-glucose-6-phosphate <=> beta-D-Glucose 6-phosphate  (cytosol)
   Genes: pmz:HMPREF0659_A6044

3. Glucokinase, EC 2.7.1.1, 2.7.1.2
   ATP + beta-D-Glucose <=> ADP + H+ + beta-D-Glucose 6-phosphate  (cytosol)
   Genes: pmz:HMPREF0659_A5916 or myl:C3E77_01360

4. Glucose-6-Phosphate Isomerase, EC 5.3.1.9
   beta-D-Glucose 6-phosphate <=> D-fructose-6-phosphate  (cytosol)
   Genes: pmz:HMPREF0659_A6044

5. 2-Phospho-D-glycerate 2,3-phosphomutase, EC 5.4.2.1, 5.4.2.11, 5.4.2.12
   3-Phosphoglycerate <=> 2-Phospho-D-glycerate  (cytosol)
   Genes: pje:CRM71_12930 or pfus:ADJ77_05420

6. 14-3-2-protein, EC 4.2.1.11
   2-Phospho-D-glycerate <=> H2O + Phosphoenolpyruvate  (cytosol)
   Genes: pmz:HMPREF0659_A5778

7. ATP:oxaloacetate carboxy-lyase (transphosphorylating), EC 4.1.1.49
   ATP + Oxaloacetate <=> ADP + CO2 + Phosphoenolpyruvate  (cytosol)
   Genes: pmz:HMPREF0659_A6371

8. ATP:pyruvate 2-O-phosphotransferase, EC 2.7.1.40
   ADP + Phosphoenolpyruvate + H+ <=> ATP + Pyruvate  (cytosol)
   Genes: pmz:HMPREF0659_A6470

9. pyruvate synthase, EC 1.2.7.-, 1.2.7.1
   CoA + Pyruvate + 2 Oxidizedferredoxin <=> CO2 + Acetyl-CoA + 2 Reducedferredoxin + H+  (cytosol)
   Genes: pmz:HMPREF0659_A5561 or pmz:HMPREF0659_A5966 or pje:CRM71_08050 or pmz:HMPREF0659_A5965 or pmz:HMPREF0659_A6380

10. Acetyl-Coa Synthetase, EC 6.2.1.1
   ATP + CoA + Acetate => PPi + AMP + Acetyl-CoA + H+  (cytosol)
   Genes: rch:RUM_09930 or pmz:HMPREF0659_A6199

11. Enzyme N6-(Dihydrolipoyl)Lysine:Nad+ Oxidoreductase; Dihydrolipoyl Dehydrogenase, EC 1.8.1.4
   Dihydrolipoamide-E + NAD <=> Enzyme N6-(lipoyl)lysine + NADH + H+  (cytosol)
   Genes: pmz:HMPREF0659_A6708

12. 3-PGK, EC 2.7.2.3
   ATP + 3-Phosphoglycerate <=> 1,3-Bisphospho-D-glycerate + ADP  (cytosol)
   Genes: pmz:HMPREF0659_A6964

13. 3-phosphoglyceraldehyde dehydrogenase, EC 1.2.1.12, 1.2.1.59
   NAD + Phosphate + Glyceraldehyde3-phosphate <=> NADH + H+ + 1,3-Bisphospho-D-glycerate  (cytosol)
   Genes: pfus:ADJ77_02130

14. Alpha-D-Glucose-1-Phosphate Phosphohydrolase, EC 3.1.3.10
   H2O + Glucose-1-phosphate => Phosphate + ALPHA-D-GLUCOSE  (cytosol)
   Genes: pmz:HMPREF0659_A6609

15. ATP:alpha-D-glucose 6-phosphotransferase, EC 2.7.1.1, 2.7.1.2
   ATP + ALPHA-D-GLUCOSE <=> ADP + H+ + 6-O-phosphonato-alpha-D-glucopyranose  (cytosol)
   Genes: pmz:HMPREF0659_A5916 or myl:C3E77_01360

16. RXN-6182, EC 5.3.1.9
   6-O-phosphonato-alpha-D-glucopyranose <=> 6-O-phosphonato-beta-D-fructofuranose  (cytosol)
   Genes: pmz:HMPREF0659_A6044

17. D-fructose 1,6-diphosphatase, EC 3.1.3.11
   H2O + 1,6-di-O-phosphonato-beta-D-fructofuranose <=> Phosphate + 6-O-phosphonato-beta-D-fructofuranose  (cytosol)
   Genes: pmz:HMPREF0659_A6511

18. 6-phosphofructokinase, EC 2.7.1.11
   ATP + 6-O-phosphonato-beta-D-fructofuranose <=> ADP + H+ + 1,6-di-O-phosphonato-beta-D-fructofuranose  (cytosol)
   Genes: pmz:HMPREF0659_A6485

19. 1,6-Diphosphofructose aldolase, EC 4.1.2.13
   1,6-di-O-phosphonato-beta-D-fructofuranose <=> Glycerone-phosphate + Glyceraldehyde3-phosphate  (cytosol)
   Genes: pfus:ADJ77_04515

20. Triosephosphate Isomerase, EC 5.3.1.1
   Glyceraldehyde3-phosphate <=> Glycerone-phosphate  (cytosol)
   Genes: peo:AS203_08950

21. ALCOHOL-DEHYDROG-RXN, EC 1.1.1.1, 1.1.1.71
   Ethanol + NAD <=> NADH + H+ + Acetaldehyde  (cytosol)
   Genes: apra:G3A50_03980

22. Aldose 1-epimerase, EC 5.1.3.3
   D-Glucose <=> beta-D-Glucose  (cytosol)
   Genes: pmz:HMPREF0659_A5511 or pmz:HMPREF0659_A6476 or pfus:ADJ77_07875

Subsystem: Glycolysis / Gluconeogenesis